Purine conversions in Bordetella pertussis Tohama I
Subsystem of Bordetella_pertussis_Tohama_I_SEED_model (yw595/SEED), a genome-scale metabolic model of Bordetella pertussis Tohama I. It holds 10 reactions and 10 genes.

- H2O + NAD + IMP <-> NADH + H+ + XMP in the cytosol. IMP:NAD+ oxidoreductase (EC 1.1.1.205), encoded by (peg.2320) or (peg.947).
- H2O + ATP + L-Glutamine + XMP -> PPi + AMP + L-Glutamate + H+ + GMP in the cytosol. Xanthosine-5'-phosphate:L-glutamine amido-ligase (AMP-forming) (EC 6.3.5.2), encoded by peg.2319.
- H2O + AMP <-> ribose-5-phosphate + Adenine in the cytosol. AMP phosphoribohydrolase (EC 3.2.2.4), encoded by peg.1394.
- PRPP + Adenine -> PPi + AMP in the cytosol. AMP:pyrophosphate phosphoribosyltransferase (EC 2.4.2.8), encoded by peg.227.
- ATP + AMP <-> 2 ADP in the cytosol. ATP:AMP phosphotransferase (EC 2.7.4.3), encoded by peg.2446.
- GTP + L-Aspartate + IMP -> Phosphate + GDP + 2 H+ + Adenylosuccinate in the cytosol. IMP:L-aspartate ligase (GDP-forming) (EC 6.3.4.4), encoded by peg.1910.
- Adenylosuccinate <-> AMP + Fumarate in the cytosol. N6-(1,2-Dicarboxyethyl)AMP AMP-lyase (EC 4.3.2.2), encoded by peg.2547.
- H2O + dGTP <-> H+ + Deoxyguanosine + Triphosphate in the cytosol. dGTP triphosphohydrolase (EC 3.1.5.1), encoded by peg.3236.
- ATP + dAMP <-> ADP + dADP in the cytosol. ATP:AMP phosphotransferase (EC 2.7.4.3), encoded by peg.2446.
- ATP + GDP <-> ADP + GTP in the cytosol. ATP:nucleoside-diphosphate phosphatransferase (EC 2.7.4.6), encoded by peg.1924.